LF_bin_3_pep (JianfengLiu1/Biohydrogen_GEMs_iMeta): ATP-driven transport
Organism: an organism or community that the file does not name
10 reactions and 7 genes.
The model file names no subsystems; reactions are grouped by the subsystem or pathway that their identifiers have in BiGG, VMH, KEGG or MetaCyc, so a group may be only a fragment of its pathway.

1. L-arginine transport via ABC system, EC 3.6.3.21
   L-Arginine [extracellular space] + ATP [cytosol] + H2O [cytosol] -> ADP [cytosol] + L-Arginine [cytosol] + H+ [cytosol] + Phosphate [cytosol]
   Genes: LF_bin_3_GM001504 or LF_bin_3_GM001505

2. L-asparagine transport via ABC system
   L-Asparagine [extracellular space] + ATP [cytosol] + H2O [cytosol] -> ADP [cytosol] + L-Asparagine [cytosol] + H+ [cytosol] + Phosphate [cytosol]
   Genes: LF_bin_3_GM001504 or LF_bin_3_GM001505

3. Glycine transport via ABC system
   ATP [cytosol] + Glycine [extracellular space] + H2O [cytosol] -> ADP [cytosol] + Glycine [cytosol] + H+ [cytosol] + Phosphate [cytosol]
   Genes: LF_bin_3_GM001504 or LF_bin_3_GM001505

4. L-lysine transport via ABC system, EC 3.6.3.21
   ATP [cytosol] + H2O [cytosol] + L-Lysine [extracellular space] -> ADP [cytosol] + H+ [cytosol] + L-Lysine [cytosol] + Phosphate [cytosol]
   Genes: LF_bin_3_GM001504 or LF_bin_3_GM001505

5. NAabc
   ATP [cytosol] + H2O [cytosol] + Sodium [extracellular space] -> ADP [cytosol] + H+ [cytosol] + Sodium [cytosol] + Phosphate [cytosol]
   Genes: LF_bin_3_GM000384

6. PHEabc
   ATP [cytosol] + H2O [cytosol] + L-Phenylalanine [extracellular space] -> ADP [cytosol] + H+ [cytosol] + L-Phenylalanine [cytosol] + Phosphate [cytosol]
   Genes: LF_bin_3_GM001504 or LF_bin_3_GM001505

7. L-serine transport via ABC system
   ATP [cytosol] + H2O [cytosol] + L-Serine [extracellular space] -> ADP [cytosol] + H+ [cytosol] + Phosphate [cytosol] + L-Serine [cytosol]
   Genes: LF_bin_3_GM001504 or LF_bin_3_GM001505

8. L-threonine transport via ABC system
   ATP [cytosol] + H2O [cytosol] + L-Threonine [extracellular space] -> ADP [cytosol] + H+ [cytosol] + Phosphate [cytosol] + L-Threonine [cytosol]
   Genes: LF_bin_3_GM001504 or LF_bin_3_GM001505 or (LF_bin_3_GM000243 and LF_bin_3_GM000244 and LF_bin_3_GM001262 and LF_bin_3_GM001263)

9. TRPabc
   ATP [cytosol] + H2O [cytosol] + L-Tryptophan [extracellular space] -> ADP [cytosol] + H+ [cytosol] + Phosphate [cytosol] + L-Tryptophan [cytosol]
   Genes: LF_bin_3_GM001504 or LF_bin_3_GM001505

10. TYRabc
   ATP [cytosol] + H2O [cytosol] + L-Tyrosine [extracellular space] -> ADP [cytosol] + H+ [cytosol] + Phosphate [cytosol] + L-Tyrosine [cytosol]
   Genes: LF_bin_3_GM001504 or LF_bin_3_GM001505

Genes: LF_bin_3_GM001504, LF_bin_3_GM001505, LF_bin_3_GM000384, LF_bin_3_GM000243, LF_bin_3_GM000244, LF_bin_3_GM001262, LF_bin_3_GM001263